Fatty acid biosynthesis in an organism or community that the file does not name
Subsystem of MEint2538 (celawson87/reverseEcology), a genome-scale metabolic model of an organism or community that the file does not name. It holds 23 reactions and 9 genes.
The model file names no subsystems; reactions are grouped by the subsystem or pathway that their identifiers have in BiGG, VMH, KEGG or MetaCyc, so a group may be only a fragment of its pathway.

reaction | equation | compartment | EC | gene rule | PMID
Hexadecanoyl-[acyl-carrier protein]:malonyl-CoA | (2E)-Hexadecenoyl-[acp] -> hexadecanoyl-acp | cytosol | 1.3.1.9, 2.3.1.86 | MEint2538_CDS_1609 | -
(3R)-3-Hydroxyoctanoyl-[acyl-carrier-protein]:NADP+ oxidoreductase | (R)-3-Hydroxyoctanoyl-[acyl-carrier protein] <-> 3-oxooctanoyl-acp | cytosol | 1.1.1.100, 2.3.1.85, 2.3.1.86 | MEint2538_CDS_1610 | -
(3R)-3-Hydroxytetradecanoyl-[acyl-carrier-protein]:NADP+ | HMA <-> 3-oxotetradecanoyl-acp | cytosol | 1.1.1.100, 2.3.1.85, 2.3.1.86 | MEint2538_CDS_1610 | -
Dodecanoyl-[acyl-carrier protein]:malonyl-CoA | (2E)-Dodecenoyl-[acp] -> Dodecanoyl-ACP | cytosol | 1.3.1.9, 2.3.1.86 | MEint2538_CDS_1609 | -
dodecanoyl-[acyl-carrier-protein]:malonyl-[acyl-carrier-protein] | Dodecanoyl-ACP + Malonyl-acyl-carrierprotein- -> 3-oxotetradecanoyl-acp + ACP | cytosol | 2.3.1.179, 2.3.1.180, 2.3.1.41 | (MEint2538_CDS_1887 or MEint2538_CDS_1478 or MEint2538_CDS_1971) and MEint2538_CDS_1973 | -
acetyl-CoA:[acyl-carrier-protein] S-acetyltransferase | ACP <-> Acetyl-ACP | cytosol | 2.3.1.179, 2.3.1.180, 2.3.1.38 | (MEint2538_CDS_1887 or MEint2538_CDS_1478 or MEint2538_CDS_1971) and MEint2538_CDS_1973 | -
Acyl-[acyl-carrier-protein]:malonyl-[acyl-carrier-protein] | Malonyl-acyl-carrierprotein- + Acetyl-ACP -> Acetoacetyl-ACP + ACP | cytosol | 2.3.1.179, 2.3.1.180, 2.3.1.41 | (MEint2538_CDS_1887 or MEint2538_CDS_1478 or MEint2538_CDS_1971) and MEint2538_CDS_1973 | -
(3R)-3-Hydroxybutanoyl-[acyl-carrier protein]:NADP+ oxidoreductase | (R)-3-Hydroxybutanoyl-[acyl-carrier protein] <-> Acetoacetyl-ACP | cytosol | 1.1.1.100, 2.3.1.85, 2.3.1.86 | MEint2538_CDS_1610 | -
Butyryl-[acyl-carrier protein]:malonyl-CoA | But-2-enoyl-[acyl-carrier protein] -> Butyryl-ACP | cytosol | 1.3.1.9, 2.3.1.86 | MEint2538_CDS_1609 | -
butyryl-[acyl-carrier protein]:malonyl-[acyl-carrier-protein] | Butyryl-ACP + Malonyl-acyl-carrierprotein- -> 3-Oxohexanoyl-[acp] + ACP | cytosol | 2.3.1.179, 2.3.1.180, 2.3.1.41 | (MEint2538_CDS_1887 or MEint2538_CDS_1478 or MEint2538_CDS_1971) and MEint2538_CDS_1973 | -
(3R)-3-Hydroxyhexanoyl-[acyl-carrier-protein]:NADP+ oxidoreductase | D-3-Hydroxyhexanoyl-[acp] <-> 3-Oxohexanoyl-[acp] | cytosol | 1.1.1.100, 2.3.1.85, 2.3.1.86 | MEint2538_CDS_1610 | -
(3R)-3-Hydroxydodecanoyl-[acyl-carrier-protein]:NADP+ oxidoreductase | D-3-Hydroxydodecanoyl-[acp] <-> 3-oxododecanoyl-acp | cytosol | 1.1.1.100, 2.3.1.85, 2.3.1.86 | MEint2538_CDS_1610 | -
(3R)-3-Hydroxypalmitoyl-[acyl-carrier-protein]:NADP+ oxidoreductase | R-3-hydroxypalmitoyl-acyl-carrierprotein- <-> 3-oxohexadecanoyl-acp | cytosol | 1.1.1.100, 2.3.1.85, 2.3.1.86 | MEint2538_CDS_1610 | -
Octanoyl-[acyl-carrier protein]:malonyl-CoA | (2E)-Octenoyl-[acp] -> Octanoyl-ACP | cytosol | 1.3.1.9, 2.3.1.86 | MEint2538_CDS_1609 | -
Octanoyl-[acyl-carrier protein]:malonyl-[acyl-carrier-protein] | Octanoyl-ACP + Malonyl-acyl-carrierprotein- -> 3-oxodecanoyl-acp + ACP | cytosol | 2.3.1.179, 2.3.1.180, 2.3.1.41 | (MEint2538_CDS_1887 or MEint2538_CDS_1478 or MEint2538_CDS_1971) and MEint2538_CDS_1973 | -
(3R)-3-Hydroxydecanoyl-[acyl-carrier-protein]:NADP+ oxidoreductase | (R)-3-Hydroxydecanoyl-[acyl-carrier protein] <-> 3-oxodecanoyl-acp | cytosol | 1.1.1.100, 2.3.1.85, 2.3.1.86 | MEint2538_CDS_1610 | -
Tetradecanoyl-[acyl-carrier protein]:malonyl-CoA | (2E)-Tetradecenoyl-[acp] -> Myristoyl-ACP | cytosol | 1.3.1.9, 2.3.1.86 | MEint2538_CDS_1609 | -
Tetradecanoyl-[acyl-carrier protein]:malonyl-[acyl-carrier-protein] | Myristoyl-ACP + Malonyl-acyl-carrierprotein- -> 3-oxohexadecanoyl-acp + ACP | cytosol | 2.3.1.179, 2.3.1.180, 2.3.1.41 | (MEint2538_CDS_1887 or MEint2538_CDS_1478 or MEint2538_CDS_1971) and MEint2538_CDS_1973 | -
Hexanoyl-[acyl-carrier protein]:malonyl-CoA | (2E)-Hexenoyl-[acp] -> Hexanoyl-ACP | cytosol | 1.3.1.9, 2.3.1.86 | MEint2538_CDS_1609 | -
hexanoyl-[acyl-carrier protein]:malonyl-[acyl-carrier-protein] | Hexanoyl-ACP + Malonyl-acyl-carrierprotein- -> 3-oxooctanoyl-acp + ACP | cytosol | 2.3.1.179, 2.3.1.180, 2.3.1.41 | (MEint2538_CDS_1887 or MEint2538_CDS_1478 or MEint2538_CDS_1971) and MEint2538_CDS_1973 | -
Palmitate:CoA ligase (AMP-forming) | Palmitate -> Palmitoyl-CoA | cytosol | 6.2.1.3 | MEint2538_CDS_1327 or MEint2538_CDS_1982 or MEint2538_CDS_1884 | -
Decanoyl-[acyl-carrier protein]:malonyl-CoA | (2E)-Decenoyl-[acp] -> Decanoyl-ACP | cytosol | 1.3.1.9, 2.3.1.86 | MEint2538_CDS_1609 | -
Decanoyl-[acyl-carrier protein]:malonyl-[acyl-carrier-protein] | Decanoyl-ACP + Malonyl-acyl-carrierprotein- -> 3-oxododecanoyl-acp + ACP | cytosol | 2.3.1.179, 2.3.1.180, 2.3.1.41 | (MEint2538_CDS_1887 or MEint2538_CDS_1478 or MEint2538_CDS_1971) and MEint2538_CDS_1973 | -